585538.3 (emmamglass/Bacterial_Pathogens_GENRE_Database): Purine metabolism
Organism: Helicobacter pylori 83
65 reactions and 57 genes.
The model file names no subsystems; reactions are grouped by the subsystem or pathway that their identifiers have in BiGG, VMH, KEGG or MetaCyc, so a group may be only a fragment of its pathway.
The model names genes by KEGG entries, such as hex:HPF57_0532. These are probably homologs, not this organism's own genes.

- PPi -> dATP in the cytosol. Deoxyadenosine 5'-Triphosphate:Dna Deoxynucleotidyltransferase (Dna-Directed) (EC 2.7.7.7), encoded by hex:HPF57_0532 or hpx:HMPREF0462_1549 or hpx:HMPREF0462_1263 or rub:GBA63_16850 or hpx:HMPREF0462_1451 or hpx:HMPREF0462_0484 or sta:STHERM_c22350 or hpx:HMPREF0462_1441 or hpx:HMPREF0462_1245 or ncn:BZZ01_21415 or got:AXE85_05415 or hpx:HMPREF0462_0693 or rgn:RGna_12450.
- ATP + dADP <-> ADP + dATP in the cytosol. Dadp Phosphotransferase (EC 2.7.4.6), encoded by hpa:HPAG1_0192.
- PPi -> dGTP in the cytosol. Deoxyguanosine 5'-Triphosphate:Dna Deoxynucleotidyltransferase (Dna-Directed) (EC 2.7.7.7), encoded by hex:HPF57_0532 or hpx:HMPREF0462_1549 or hpx:HMPREF0462_1263 or rub:GBA63_16850 or hpx:HMPREF0462_1451 or hpx:HMPREF0462_0484 or sta:STHERM_c22350 or hpx:HMPREF0462_1441 or hpx:HMPREF0462_1245 or ncn:BZZ01_21415 or got:AXE85_05415 or hpx:HMPREF0462_0693 or rgn:RGna_12450.
- ATP + dGDP <-> ADP + dGTP in the cytosol. Dgdp Phosphotransferase (EC 2.7.4.6), encoded by hpa:HPAG1_0192.
- H2O + dGTP -> PPi + 2 H+ + dGMP in the cytosol. 2'-Deoxyguanosine 5'-triphosphate diphosphohydrolase (EC 3.6.1.-, 3.6.1.19), encoded by hhm:BN341_17700.
- dGMP + H2O -> Deoxyguanosine + Phosphate in the cytosol. 2'-Deoxyguanosine 5'-monophosphate phosphohydrolase (EC 3.1.3.5), encoded by tnr:Thena_1171 or hsd:SD1D_2073 or hpx:HMPREF0462_0982.
- ATP + H+ + dGMP <-> ADP + dGDP in the cytosol. Dgmp Phosphotransferase (EC 2.7.4.12, 2.7.4.8), encoded by hpx:HMPREF0462_0377.
- GDP + trdrd <-> dGDP + H2O + trdox in the cytosol. 2'-Deoxyguanosine 5'-diphosphate:oxidized-thioredoxin (EC 1.17.4.1), encoded by hhp:HPSH112_05390 or hpx:HMPREF0462_0738.
- ADP + trdrd <-> dADP + H2O + trdox in the cytosol. 2'-Deoxyadenosine 5'-diphosphate:oxidized-thioredoxin (EC 1.17.4.1), encoded by hhp:HPSH112_05390 or hpx:HMPREF0462_0738.
- ATP + H+ + dAMP <-> ADP + dADP in the cytosol. Atp:Damp Phosphotransferase (EC 2.7.4.11, 2.7.4.3), encoded by hpx:HMPREF0462_0795.
- XAN + PRPP -> XMP + PPi + H+ in the cytosol. Xmp:Pyrophosphate Phosphoribosyltransferase (EC 2.4.2.22, 2.4.2.8), encoded by hpx:HMPREF0462_0675.
- IMP + H2O + NAD <-> NADH + H+ + XMP in the cytosol. IMP dehydrogenase (EC 1.1.1.205), encoded by hpx:HMPREF0462_0577.
- H2O + XMP -> Xanthosine + Phosphate in the cytosol. Xanthosine 5'-Phosphate Phosphohydrolase (EC 3.1.3.5), encoded by tnr:Thena_1171 or hpx:HMPREF0462_0982.
- ATP + NH3 + XMP -> PPi + AMP + 3 H+ + GMP in the cytosol. Gmp Synthetase (EC 6.3.4.1, 6.3.5.2), encoded by hpx:HMPREF0462_1056.
- H2O + GMP <-> Guanosine + Phosphate in the cytosol. 5'-AMP nucleotidase (EC 3.1.3.5), encoded by tnr:Thena_1171 or hpx:HMPREF0462_0982.
- NADPH + 2 H+ + GMP -> NADP + NH3 + IMP in the cytosol. Inosine-5'-Phosphate:Nadp+ Oxidoreductase (Aminating) (EC 1.6.6.8, 1.7.1.7), encoded by hpx:HMPREF0462_0553.
- H2O + IMP <-> Inosine + Phosphate in the cytosol. 5'-AMP nucleotidase (EC 3.1.3.5, 3.1.3.99), encoded by tnr:Thena_1171 or hpx:HMPREF0462_0982.
- GTP + L-Aspartate + IMP -> Adenylosuccinate + Phosphate + GDP + 2 H+ in the cytosol. ADENYLOSUCCINATE-SYNTHASE-RXN (EC 6.3.4.4), encoded by hpx:HMPREF0462_0308.
- Adenylosuccinate <-> AMP + Fumarate in the cytosol. 6-N-(1,2-dicarboxyethyl)AMP AMP-lyase (EC 4.3.2.2), encoded by hpx:HMPREF0462_1125.
- SAICAR <-> Fumarate + AICAR in the cytosol. 6-N-(1,2-Dicarboxyethyl)Amp Amp-Lyase (EC 4.3.2.2), encoded by hpx:HMPREF0462_1125.
- ATP + H+ + GMP <-> ADP + GDP in the cytosol. Guanylate Kinase (EC 2.7.4.8), encoded by hpx:HMPREF0462_0377.
- H2O + ATP + L-Glutamine + XMP -> PPi + AMP + L-Glutamate + 3 H+ + GMP in the cytosol. GMP synthase (EC 6.3.5.2), encoded by hpx:HMPREF0462_1056.
- PRPP + Guanine -> GMP + PPi + H+ in the cytosol. Diphosphate 5-Phospho-Alpha-D-Ribosyltransferase (EC 2.4.2.22, 2.4.2.7, 2.4.2.8), encoded by hpx:HMPREF0462_0675 or syf:Synpcc7942_2454 or hpx:HMPREF0462_0844.
- APS + PPi -> Sulfate + ATP in the cytosol. Sulfate Adenylyltransferase (EC 2.7.7.4), encoded by cad:Curi_c25190 or bra:BRADO1063 or fla:SY85_11130 or pmob:HG718_01310 or ccoi:YSU_00810 or ahu:A6A40_03165.
- ATP + APS <-> 3-phosphoadenylylsulfate + ADP + H+ in the cytosol. Adenylylsulfate Kinase (EC 2.7.1.25), encoded by cad:Curi_c25190 or bra:BRADO1063 or pmob:HG718_01310 or ahu:A6A40_03165.
- Glycine + 5-Phosphoribosylamine + ATP -> GAR + ADP + Phosphate + H+ in the cytosol. Phosphoribosylglycinamide Synthetase (EC 6.3.4.13), encoded by hpx:HMPREF0462_1232.
- IDP + ATP <-> ITP + ADP in the cytosol. ATP:IDP phosphotransferase (EC 2.7.4.6), encoded by hpa:HPAG1_0192.
- H2O + ITP -> PPi + 2 H+ + IMP in the cytosol. Inosine 5'-triphosphate pyrophosphohydrolase (EC 3.6.1.-, 3.6.1.19, 3.6.1.8), encoded by hhm:BN341_17700.
- ->. ATP:ADP phosphatransferase, encoded by hpa:HPAG1_0192. Closed in the default model.
- ATP + GDP <-> ADP + GTP in the cytosol. Gdp Phosphotransferase (EC 2.7.4.6), encoded by hpa:HPAG1_0192.
- dIDP + ATP <-> dITP + ADP in the cytosol. Atp:Didp Phosphotransferase (EC 2.7.4.6), encoded by hpa:HPAG1_0192.
- H2O + dITP -> dIMP + PPi + 2 H+ in the cytosol. 2'-Deoxyinosine-5'-triphosphate pyrophosphohydrolase (EC 3.6.1.-, 3.6.1.19), encoded by hhm:BN341_17700.
- H2O + ATP -> ADP + Phosphate + H+ in the cytosol. 3.6.4.9-RXN (EC 3.6.1.15, 3.6.1.3, 3.6.1.5), encoded by mmet:MCMEM_1767 or hpx:HMPREF0462_0434 or ddt:AAY81_02065 or hpx:HMPREF0462_1489.
- H2O + AMP -> Adenosine + Phosphate in the cytosol. 5'-Nucleotidase (EC 3.1.3.5), encoded by tnr:Thena_1171 or hpx:HMPREF0462_0982.
- Phosphate + Adenosine <-> Adenine + Ribose 1-phosphate in the cytosol. Purine Nucleoside Phosphorylase (EC 2.4.2.1), encoded by hpf:HPF30_0213 or grl:LPB144_01320.
- Adenine + deoxyribose-1-phosphate -> Phosphate + Deoxyadenosine in the cytosol. Deoxyadenosine:orthophosphate ribosyltransferase (EC 2.4.2.1), encoded by hpf:HPF30_0213 or grl:LPB144_01320.
- PRPP + Adenine -> PPi + AMP + H+ in the cytosol. ADENPRIBOSYLTRAN-RXN (EC 2.4.2.7, 2.4.2.8), encoded by syf:Synpcc7942_2454 or hpx:HMPREF0462_0844.
- HYXN + Ribose 1-phosphate -> Phosphate + Inosine in the cytosol. Inosine:Phosphate Alpha-D-Ribosyltransferase (EC 2.4.2.1, 2.4.2.15), encoded by hpf:HPF30_0213 or grl:LPB144_01320.
- XAN + Ribose 1-phosphate -> Phosphate + Xanthosine in the cytosol. Xanthosine:Orthophosphate Ribosyltransferase (EC 2.4.2.-, 2.4.2.1), encoded by hpf:HPF30_0213 or grl:LPB144_01320.
- Guanine + Ribose 1-phosphate -> Phosphate + Guanosine in the cytosol. Purine Nucleoside Phosphorylase (EC 2.4.2.1, 2.4.2.15), encoded by hpf:HPF30_0213 or grl:LPB144_01320.
- dAMP + H2O -> Deoxyadenosine + Phosphate in the cytosol. 2'-Deoxyadenosine 5'-monophosphate phosphohydrolase (EC 3.1.3.5), encoded by tnr:Thena_1171 or hsd:SD1D_2073 or hpx:HMPREF0462_0982.
- PPi -> ATP in the cytosol. AMP polynucleotidylexotransferase (EC 2.7.7.19, 2.7.7.48, 2.7.7.6), encoded by heo:C694_03985 or hpx:HMPREF0462_1306 or hpx:HMPREF0462_1209.
- PPi -> GTP in the cytosol. Gtp:Rna Guanylyltransferase (Dna-Directed) (EC 2.7.7.48, 2.7.7.6), encoded by heo:C694_03985 or hpx:HMPREF0462_1306 or hpx:HMPREF0462_1209.
- deoxyribose-1-phosphate + Guanine -> Phosphate + Deoxyguanosine in the cytosol. Deoxyguanosine:orthophosphate ribosyltransferase (EC 2.4.2.1, 2.4.2.4), encoded by hpf:HPF30_0213 or grl:LPB144_01320.
- HYXN + deoxyribose-1-phosphate -> Deoxyinosine + Phosphate in the cytosol. Deoxyinosine:orthophosphate ribosyltransferase (EC 2.4.2.1, 2.4.2.4), encoded by hpf:HPF30_0213 or grl:LPB144_01320.
- ATP -> cAMP + PPi + H+ in the cytosol. Adenylate Cyclase, Nucleus (EC 4.6.1.1), encoded by oni:Osc7112_4342 or lep:Lepto7376_4199.
- H2O + cAMP -> AMP + H+ in the cytosol. Adenosine 3',5'-Phosphate 5'-Nucleotidohydrolase, Nucleus (EC 3.1.4.17, 3.1.4.53), encoded by nga:Ngar_c25140.
- GTP -> cGMP + PPi + H+ in the cytosol. Guanylate Cyclase, Nucleus (EC 4.6.1.1, 4.6.1.2), encoded by oni:Osc7112_4342 or lep:Lepto7376_4199.
- ATP + AMP + H+ <-> 2 ADP in the cytosol. Adenylokinase (EC 2.7.4.3), encoded by hpx:HMPREF0462_0795.
- 5-Amino-4-imidazolecarboxyamide + PRPP -> AICAR + PPi + H+ in the cytosol. 1-(5'-Phosphoribosyl)-5-Amino-4-Imidazolecarboxamide:Pyrophosphate Phosphoribosyltransferase (EC 2.4.2.7), encoded by syf:Synpcc7942_2454 or hpx:HMPREF0462_0844.
- Phosphate -> GDP in the cytosol. Polyribonucleotide:Phosphate Guanylyltransferase (EC 2.7.7.8), encoded by hpx:HMPREF0462_1228.
- Phosphate -> ADP in the cytosol. Polyribonucleotide:Phosphate Adenylyltransferase (EC 2.7.7.8), encoded by hpx:HMPREF0462_1228.
- (S)-(+)-allantoin + H2O -> Allantoate + H+ in the cytosol. Allantoinase (EC 3.5.2.5), encoded by elq:Ga0102493_11601.
- ATP + APS -> AppppA + Sulfate + H+ in the cytosol. APS:ATP adenylyltransferase (EC 2.7.7.53), encoded by trl:A3L10_05800 or hpd:KHP_0585.
- ATP + ADP -> Phosphate + H+ + AppppA in the cytosol. ADP:ATP adenylyltransferase (EC 2.7.7.53), encoded by trl:A3L10_05800 or hpd:KHP_0585.
- 2',3'-Cyclic GMP + H2O <-> Gp + H+ in the cytosol. 2',3'-Cyclic GMP 3'-nucleotidohydrolase (EC 3.1.4.16), encoded by hpx:HMPREF0462_0159.
- H2O + Gp -> Phosphate + Guanosine in the cytosol. 3'-nucleotidase (GMP) (EC 3.1.3.6), encoded by hpx:HMPREF0462_0159.
- 2',3'-Cyclic AMP + H2O <-> 3'-AMP + H+ in the cytosol. 2',3'-Cyclic AMP 3'-nucleotidohydrolase (EC 3.1.4.16), encoded by hpx:HMPREF0462_0159.
- H2O + 3'-AMP -> Phosphate + Adenosine in the cytosol. 3'-Adenosine monophosphate phosphohydrolase (EC 3.1.3.6), encoded by hpx:HMPREF0462_0159.
- ATP + GTP <-> Guanosine 5'-triphosphate,3'-diphosphate + AMP + 2 H+ in the cytosol. Gtp Diphosphokinase (EC 2.7.6.5), encoded by hpx:HMPREF0462_0632.
- H2O + Guanosine 5'-triphosphate,3'-diphosphate -> Phosphate + H+ + Guanosine 3',5'-bis(diphosphate) in the cytosol. Guanosine-5'-Triphosphate,3'-Diphosphate Pyrophosphatase (EC 3.6.1.11, 3.6.1.40), encoded by hpx:HMPREF0462_0331.
- Guanosine 3',5'-bis(diphosphate) + H2O -> PPi + GDP in the cytosol. Guanosine-3',5'-bis(diphosphate) 3'-pyrophosphohydrolase (EC 3.1.7.2), encoded by hpx:HMPREF0462_0632.
- ADPribose + H2O -> AMP + 2 H+ + ribose-5-phosphate in the cytosol. Adp-Ribose Pyrophosphatase (EC 3.6.1.-, 3.6.1.13, 3.6.1.21), encoded by noj:EJ995_08015.
- XTP + H2O -> PPi + 2 H+ + XMP in the cytosol. XTP pyrophosphohydrolase (EC 3.6.1.-, 3.6.1.19, 3.6.1.66), encoded by hhm:BN341_17700.
- H2O + GTP -> PPi + 2 H+ + GMP in the cytosol. GTP diphosphohydrolase (diphosphate-forming) (EC 3.6.1.19, 3.6.1.8), encoded by hhm:BN341_17700.